One subsystem of AGORA2 Campylobacter coli Z156, a genome-scale metabolic model of Campylobacter coli Z156, version 2.01: 4 reactions and 2 genes.

1. Coniferyl aldehyde:NADP oxidoreductase
   Coniferaldehyde + H2O + NADP+ <-> Ferulate + 2 H+ + NADPH  (cytosol)
   Genes: hemA [WP_002780882.1] or CCO99_RS04055

2. Coniferyl aldehyde:NAD oxidoreductase
   Coniferaldehyde + H2O + NAD+ <-> Ferulate + 2 H+ + NADH  (cytosol)
   Genes: CCO99_RS04055 or hemA [WP_002780882.1]

3. sinapoyl aldehyde:NADP oxidoreductase
   H2O + NADP+ + Sinapaldehyde <-> 2 H+ + NADPH + Sinapate  (cytosol)
   Genes: hemA [WP_002780882.1] or CCO99_RS04055

4. sinapoyl aldehyde:NAD oxidoreductase
   H2O + NAD+ + Sinapaldehyde <-> 2 H+ + NADH + Sinapate  (cytosol)
   Genes: CCO99_RS04055 or hemA [WP_002780882.1]

Genes: hemA, CCO99_RS04055

Subsystem: Phenylpropanoid biosynthesis